Pathway: Bacterial secretion system - Cutibacterium acnes 266
KEGG pathway paw03070
Organism: Cutibacterium acnes 266 (Prokaryotes > Bacteria > Actinomycetota > Cutibacterium)
The steps and any description are KEGG's general ones. This genome's genes are matched to them by orthology.
Class: Environmental Information Processing > Membrane transport

[Genes]
- secD (PAZ_c12110): protein-export membrane protein SecD [K03072]
- secF (PAZ_c12120): protein-export membrane protein SecF [K03074]
- PAZ_c19650: putative SecE/Sec61-gamma subunit of protein translocation complex [K03073]
- PAZ_c08650: protein-export membrane protein [K03075]
- secY (PAZ_c19110): preprotein translocase subunit SecY [K03076]
- PAZ_c12100: preprotein translocase subunit YajC [K03210]
- oxaA (PAZ_c24540): membrane protein OxaA [K03217]
- secA (PAZ_c13930): protein translocase subunit SecA [K03070; EC 7.4.2.8]
- ftsY (PAZ_c15210): cell division protein FtsY [K03110]
- ffh (PAZ_c15190): signal recognition particle protein [K03106; EC 3.6.5.4]
- PAZ_c14510: hypothetical protein [K03116]
- PAZ_c06810: sec-independent translocase [K03117]
- tatC (PAZ_c14500): sec-independent protein translocase protein TatC [K03118]
